One subsystem of EMBL GEMs Acinetobacter baumannii AB030, a genome-scale metabolic model of Acinetobacter baumannii AB030: 22 reactions and 22 genes.
The model file names no subsystems; reactions are grouped by the subsystem or pathway that their identifiers have in BiGG, VMH, KEGG or MetaCyc, so a group may be only a fragment of its pathway.

reaction | equation | compartment | EC | gene rule | PMID
4-Coumarate:Coa Ligase (AMP-Forming) | ATP + CoA + Trans 4 Hydroxycinnamate → AMP + Diphosphate + P coumaroyl CoA C30H38N7O18P3S1 | cytosol | 6.2.1.12 | WP_001178317.1 | -
Enoyl CoA hydratasealdolase | H2O + P coumaroyl CoA C30H38N7O18P3S1 → Acetyl-CoA + 4-Hydroxybenzaldehyde | cytosol | - | WP_000119684.1 | -
4 hydroxybenzoate NADPHoxygen oxidoreductase  3 hydroxylating | 4-Hydroxybenzoate + H+ + NADPH + O2 → H2O + NADP+ + 3,4-Dihydroxybenzoate | cytosol | 1.14.13.33 | WP_000353506.1 | -
Protocatechuate 3 4 dioxygenase | O2 + 3,4-Dihydroxybenzoate → 2 H+ + Cis,cis-Butadiene-1,2,4-tricarboxylate | cytosol | 1.13.11.3 | WP_000077912.1 and pcaG [WP_001067206_1] | -
MUCCY kt | H+ + Cis,cis-Butadiene-1,2,4-tricarboxylate → 4-Carboxymuconolactone | cytosol | 5.5.1.2 | WP_024437547.1 | -
4CMLCL kt | H+ + 4-Carboxymuconolactone → CO2 + 5-Oxo-4,5-dihydrofuran-2-acetate | cytosol | 4.1.1.44 | WP_000997505.1 | -
Mucolactone isomerase | Mucolactone ⇌ 5-Oxo-4,5-dihydrofuran-2-acetate | cytosol | 5.3.3.4 | WP_000897235.1 | -
3-oxoadipate enol-lactone hydrolase | H2O + 5-Oxo-4,5-dihydrofuran-2-acetate → H+ + 3-Oxoadipate | cytosol | 3.1.1.24 | WP_024437527.1 | -
3-oxoadipate CoA-transferase | Succinyl-CoA + 3-Oxoadipate → 3-Oxoadipyl-CoA + Succinate | cytosol | 2.8.3.6 | (FQU82_RS11065 [WP_000565989_1] and WP_021511229.1) or (FQU82_RS11065 [WP_000565989_1] and WP_024437470.1) | -
Benzoate 1,2-dioxygenase | H+ + NADH + O2 + Benzoate → NAD+ + Cis-1,2-Dihydroxycyclohexa-3,5-diene-1-carboxylate | cytosol | 1.14.12.10 | (WP_000064951.1 and WP_000107001.1) or (WP_000064951.1 and WP_000107001.1 and WP_001137402.1) | -
1,2-dihydrodihydroxybenzoate dehydrogenase | NAD+ + Cis-1,2-Dihydroxycyclohexa-3,5-diene-1-carboxylate → CO2 + NADH + Catechol | cytosol | 1.3.1.25 | WP_000071238.1 | -
Catechol 1,2-dioxygenase; | O2 + Catechol → 2 H+ + Cis,cis-Muconate | cytosol | 1.13.11.1 | WP_024437471.1 | -
Muconate cycloisomerase | H+ + Cis,cis-Muconate ⇌ Mucolactone | cytosol | 5.5.1.1 | WP_004747037.1 | -
Feruloyl coenzyme A synthetase  AMP forming | ATP + CoA + 3,4-Dihydroxy-trans-cinnamate → AMP + Diphosphate + Caffeoyl-CoA | cytosol | 6.2.1.12 | WP_001178317.1 | -
Enoyl CoA hydratasealdolase | H2O + Caffeoyl-CoA → Acetyl-CoA + 3,4-dihydroxybenzaldehyde | cytosol | - | WP_000119684.1 | -
VNDH 3 | H2O + NAD+ + 3,4-dihydroxybenzaldehyde → 2 H+ + NADH + 3,4-Dihydroxybenzoate | cytosol | - | WP_024437415.1 | -
Coniferyl alcohol dehydrogenase | NAD+ + Coniferol → H+ + NADH + Coniferyl aldehyde | cytosol | - | - | -
Coniferyl aldehyde dehydrogenase | H2O + NAD+ + Coniferyl aldehyde → 2 H+ + NADH + Ferulate | cytosol | 1.2.1.68 | WP_024437387.1 | -
Feruloyl coenzyme A synthetase  AMP forming | ATP + CoA + Ferulate → AMP + Diphosphate + Feruloyl-CoA | cytosol | 6.2.1.34 | WP_001178317.1 | -
Enoyl coa hydratasealdolase | H2O + Feruloyl-CoA → Acetyl-CoA + Vanillin | cytosol | 4.1.2.41 | WP_000119684.1 | -
VanillinNAD oxidoreductase | H2O + NAD+ + Vanillin → 2 H+ + NADH + Vanillate | cytosol | 1.2.1.67 | WP_024437415.1 | -
Vanillateoxygen oxidoreductase  demethylating | H+ + NADH + O2 + Vanillate → Formaldehyde + H2O + NAD+ + 3,4-Dihydroxybenzoate | cytosol | 1.14.13.82 | WP_000382543.1 and WP_000470076.1 | -

Subsystem: Aromatic Compounds Degradation, B Ketoadipate pathway